Cardiolipin Biosynthesis CL(a-13:0/i-14:0/i-24:0/a-15:0)[rac] (SMP0389806)

Organism: Homo sapiens
Category: Metabolite Pathway / Metabolic

Description
Cardiolipin (CL) is an important component of the inner mitochondrial membrane where it constitutes about 20% of the total lipid composition. It is essential for the optimal function of numerous enzymes that are involved in mitochondrial energy metabolism (Wikipedia). Cardiolipin biosynthesis occurs mainly in the mitochondria, but there also exists an alternative synthesis route for CDP-diacylglycerol that takes place in the endoplasmic reticulum. This second route may supplement this pathway. All membrane-localized enzymes are coloured dark green in the image. First, dihydroxyacetone phosphate (or glycerone phosphate) from glycolysis is used by the cytosolic enzyme glycerol-3-phosphate dehydrogenase [NAD(+)] to synthesize sn-glycerol 3-phosphate. Second, the mitochondrial outer membrane enzyme glycerol-3-phosphate acyltransferase esterifies an acyl-group to the sn-1 position of sn-glycerol 3-phosphate to form 1-acyl-sn-glycerol 3-phosphate (lysophosphatidic acid or LPA). Third, the enzyme 1-acyl-sn-glycerol-3-phosphate acyltransferase converts LPA into phosphatidic acid (PA or 1,2-diacyl-sn-glycerol 3-phosphate) by esterifying an acyl-group to the sn-2 position of the glycerol backbone. PA is then transferred to the inner mitochondrial membrane to continue cardiolipin synthesis. Fourth, magnesium-dependent phosphatidate cytidylyltransferase catalyzes the conversion of PA into CDP-diacylglycerol. Fifth, CDP-diacylglycerol--glycerol-3-phosphate 3-phosphatidyltransferase synthesizes phosphatidylglycerophosphate (PGP). Sixth, phosphatidylglycerophosphatase and protein-tyrosine phosphatase dephosphorylates PGP to form phosphatidylglycerol (PG). Last, cardiolipin synthase catalyzes the synthesis of cardiolipin by transferring a phosphatidyl group from a second CDP-diacylglycerol to PG. It requires a divalent metal cation cofactor.

References
PMID 16678169, PMID 21173190, PMID 22409430, PMID 18238778, PMID 16460752, PMID 24549054, PMID 7772607, PMID 14702039, PMID 17974005